Transport, solvent extrusion in an organism or community that the file does not name
Subsystem of SRR9274925.asm1 (Gibbons-Lab/2021_microbiome_course_data), a genome-scale metabolic model of an organism or community that the file does not name. It holds 3 reactions and 2 genes.
The model file names no subsystems; reactions are grouped by the subsystem or pathway that their identifiers have in BiGG, VMH, KEGG or MetaCyc, so a group may be only a fragment of its pathway.

1. Chloramphenicol extrusion via ABC system (CMtexabc)
   ATP [cytosol] + Chloramphenicol [cytosol] + H2O [cytosol] -> ADP [cytosol] + Chloramphenicol [extracellular space] + H+ [cytosol] + Phosphate [cytosol]
   Genes: k141_24_54

2. Formaldehyde extrusion  pp (FALDtpp2)
   Formaldehyde [cytosol] + H+ [periplasm] -> Formaldehyde [periplasm] + H+ [cytosol]
   Genes: k141_13_21

3. Phenylethanol extrusiont via ABC system (PEALtabc)
   ATP [cytosol] + H2O [cytosol] + Phenylethyl alcohol [cytosol] -> ADP [cytosol] + H+ [cytosol] + Phenylethyl alcohol [extracellular space] + Phosphate [cytosol]
   Genes: k141_24_54

Genes: k141_24_54, k141_13_21